Reactions with no subsystem in Rhodothermus marinus SG0.5JP17-172 (part 2 of 6)
Subsystem of Path2Models BMID000000140808, a genome-scale metabolic model of Rhodothermus marinus SG0.5JP17-172. It holds 761 reactions and 474 genes.

149. MNXR62756_i, EC 2.3.1.-
   a [glycine-cleavage complex H protein] N6-octanoyl-L-lysine + lipoylprotein ⇌ a [lipoyl-carrier protein] N6-octanoyl-L-lysine + glycine cleavage system lipoyl carrier  (intracellular)

150. MNXR63877_i
   ATP + octanoate + lipoylprotein ⇌ diphosphate(3-) + AMP + a [lipoyl-carrier protein] N6-octanoyl-L-lysine  (intracellular)

151. MNXR63989_i, EC 2.3.1.181
   an octanoyl-[acp] + lipoylprotein ⇌ a [lipoyl-carrier protein] N6-octanoyl-L-lysine + holo-[acyl-carrier protein]  (intracellular)
   Genes: MetaCyc_GJAN_2306_MONOMER

152. MNXR64018_i, EC 2.3.1.41
   a cis-delta19-C38:1-[acp] + a malonyl-[acp] ⇌ a cis-delta21-3-oxo-C40:1-[acp] + CO(2) + holo-[acyl-carrier protein]  (intracellular)
   Genes: MetaCyc_GJAN_2869_MONOMER

153. MNXR64043_i, EC 1.1.1.100
   H(+) + a cis-delta21-3-oxo-C40:1-[acp] + NADPH ⇌ a cis-delta21-3-hydroxyC40:1-[acp] + NADP(+)  (intracellular)
   Genes: MetaCyc_GJAN_2867_MONOMER

154. RXN-14023
   glycolaldehyde + H(+) + NADPH ⇌ ethylene glycol + NADP(+)  (intracellular)
   Genes: MetaCyc_GJAN_507_MONOMER or MetaCyc_GJAN_1380_MONOMER or MetaCyc_GJAN_2103_MONOMER

155. MNXR62516_i, EC 1.2.1.-
   H(+) + H(+) + apo-4'-lycopenoate + NADPH ⇌ apo-4'-lycopenal + H2O + NADP(+)  (intracellular)
   Genes: MetaCyc_GJAN_507_MONOMER or MetaCyc_GJAN_1380_MONOMER or MetaCyc_GJAN_2103_MONOMER

156. MNXR62581_i, EC 1.6.5.2
   H(+) + plastoquinone-9 + NADPH ⇌ plastoquinol-9 + NADP(+)  (intracellular)
   Genes: MetaCyc_GJAN_738_MONOMER or MetaCyc_GJAN_740_MONOMER

157. MNXR26753_i, EC 1.10.3.9
   2 plastoquinol-9 + dioxygen ⇌ 2 plastoquinone-9 + 2 H2O + 4 hnu  (intracellular)
   Genes: MetaCyc_GJAN_1321_MONOMER

158. MNXR37828_i, EC 1.14.13.-
   3 H(+) + NADP(+) + divinyl protochlorophyllide a ⇌ NADPH + 131-oxo-magnesium-protoporphyrin IX 13-monomethyl ester  (intracellular)

159. MNXR37827_i, EC 1.14.13.-
   3 H(+) + NADP(+) + 131-oxo-magnesium-protoporphyrin IX 13-monomethyl ester ⇌ NADPH + 131-hydroxy-magnesium-protoporphyrin IX 13-monomethyl ester  (intracellular)

160. MNXR52397_i, EC 1.14.13.-
   H2O + NADPH + magnesium-protoporphyrin IX 13-monomethyl ester ⇌ 3 H(+) + NADP(+) + 131-hydroxy-magnesium-protoporphyrin IX 13-monomethyl ester  (intracellular)

161. MNXR24265_i, EC 1.6.5.-
   3 H(+) + methyl-1,4-benzoquinone + NADPH ⇌ methyl-1,4-benzoquinol + NADP(+)  (intracellular)
   Genes: MetaCyc_GJAN_738_MONOMER or MetaCyc_GJAN_740_MONOMER

162. MNXR12304_i, EC 1.14.13.8
   nicotine N(1')-oxide + H2O + NADP(+) ⇌ (S)-nicotine + dioxygen + NADPH  (intracellular)
   Genes: MetaCyc_GJAN_1556_MONOMER

163. N,N-dimethylaniline,NADPH:oxygen oxidoreductase(N-oxide-forming) (MNXR7112_i), EC 1.14.13.8
   H2O + N,N-dimethylaniline N-oxide + NADP(+) ⇌ H(+) + dioxygen + N,N-dimethylaniline + NADPH  (intracellular)
   Genes: MetaCyc_GJAN_1556_MONOMER

164. MNXR62001_i, EC 1.10.3.2
   2 H2O + 4 semiquinone ⇌ dioxygen + 4 benzenediol  (intracellular)
   Genes: MetaCyc_GJAN_1463_MONOMER

165. RXN-13991
   a 7,8-dihydroxy-long-chain acyl-[acp]: + dioxygen + a reduced flavodoxin ⇌ 7-oxoheptanoyl-[acyl-carrier-protein]: + an n-alkanal + 2 H2O + an oxidized flavodoxin  (intracellular)

166. RXN-13834
   acyl-[acyl-carrier protein] + 2 a reduced flavodoxin + 3 dioxygen ⇌ a pimelyl-[acp] + an n-alkanal + 2 an oxidized flavodoxin + 3 H2O + H(+)  (intracellular)

167. RXN-13837
   7-oxoheptanoyl-[acyl-carrier-protein]: + an oxidized flavodoxin + H2O ⇌ a pimelyl-[acp] + a reduced flavodoxin + H(+)  (intracellular)

168. MNXR21513_i, EC 3.1.1.85
   H(+) + a pimelyl-[acp] + methanol ⇌ a pimelyl-[acp] methyl ester + H2O  (intracellular)

169. MNXR21512_i, EC 1.3.1.10
   H(+) + an enoylpimelyl-[acp] methyl ester + NADPH ⇌ a pimelyl-[acp] methyl ester + NADP(+)  (intracellular)

170. MNXR3146_i, EC 1.1.1.86
   H(+) + (S)-2-hydroxy-2-ethyl-3-oxobutanoate + NADPH ⇌ (2R,3R)-2,3-dihydroxy-3-methylpentanoate + NADP(+)  (intracellular)
   Genes: MetaCyc_GJAN_2185_MONOMER

171. MNXR63284_i, EC 1.1.1.36
   H(+) + NADPH + acetoacetyl-CoA ⇌ (R)-3-hydroxybutanoyl-CoA(4-) + NADP(+)  (intracellular)
   Genes: MetaCyc_GJAN_2867_MONOMER

172. MNXR5632_i, EC 1.1.1.-, 1.1.1.42
   H(+) + oxalatosuccinate(3-) + NADPH ⇌ D-threo-isocitrate(3-) + NADP(+)  (intracellular)
   Genes: MetaCyc_GJAN_701_MONOMER or MetaCyc_GJAN_1491_MONOMER

173. MNXR3074_i, EC 4.1.3.1
   D-threo-isocitrate(3-) ⇌ succinate(2-) + glyoxylate  (intracellular)
   Genes: MetaCyc_GJAN_642_MONOMER

174. N-ethylglycine:oxygen oxidoreductase (deaminating) (MNXR8030_i), EC 1.4.3.19
   H2O + N-ethylglycine zwitterion + dioxygen ⇌ hydrogen peroxide + glyoxylate + ethylamine  (intracellular)
   Genes: MetaCyc_GJAN_792_MONOMER

175. sarcosine:oxygen oxidoreductase (deaminating) (MNXR8029_i), EC 1.4.3.19
   H2O + sarcosine + dioxygen ⇌ hydrogen peroxide + methylammonium + glyoxylate  (intracellular)
   Genes: MetaCyc_GJAN_792_MONOMER

176. MNXR62931_i, EC 1.4.3.19
   H(+) + 2-iminoacetate + H2O ⇌ NH4(+) + glyoxylate  (intracellular)

177. glycine:NAD+ oxidoreductase (deaminating) (MNXR7278_i), EC 1.4.1.1, 1.4.1.10
   H2O + glycine + NAD(+) ⇌ H(+) + NADH(2-) + NH4(+) + glyoxylate  (intracellular)
   Genes: MetaCyc_GJAN_2725_MONOMER

178. RXN-13990
   L-4-hydroxy-2-keto-glutarate: C5H4O6 ⇌ glyoxylate + pyruvate  (intracellular)

179. 2-Acetolactate pyruvate-lyase (carboxylating) (MNXR56370_i), EC 2.2.1.6
   pyruvate + 2-Hydroxyethyl-ThPP ⇌ H(+) + 2-acetyllactate + Thiamine diphosphate  (intracellular)
   Genes: Rhom172_1502 or Rhom172_2144 or Rhom172_2145

180. MNXR63289_i
   H(+) + 2-acetyllactate + an oxidized electron acceptor ⇌ CO(2) + butane-2,3-dione + AH2  (intracellular)

181. hydrogen:(acceptor) oxidoreductase (MNXR57817_i), EC 1.12.1.2, 1.12.2.1, 1.12.99.6
   AH2 ⇌ an oxidized electron acceptor + H2  (intracellular)

182. MNXR62255_i
   2 H(+) + ascorbate + an oxidized electron acceptor ⇌ AH2 + Ascorbate radical  (intracellular)

183. MNXR63540_i, EC 1.2.99.3
   2 H2O + crocetin dialdehyde + an oxidized electron acceptor ⇌ 4 H(+) + AH2 + crocetin  (intracellular)
   Genes: MetaCyc_GJAN_594_MONOMER

184. MNXR57578_i, EC 4.1.99.19
   2 H(+) + 2-iminoacetate + 5'-deoxyadenosine + L-methionine zwitterion + 4-methylphenol + an oxidized electron acceptor ⇌ S-adenosyl-L-methionine + AH2 + L-tyrosine zwitterion  (intracellular)

185. Isoquinoline:acceptor 1-oxidoreductase (hydroxylating) (MNXR56450_i), EC 1.3.99.16
   H2O + isoquinoline + an oxidized electron acceptor ⇌ AH2 + isoquinolin-1(2H)-one  (intracellular)
   Genes: MetaCyc_GJAN_593_MONOMER

186. MNXR49698_i, EC 2.1.1.-
   S-adenosyl-L-homocysteine + a methylated methyl acceptor ⇌ S-adenosyl-L-methionine + a demethylated methyl acceptor  (intracellular)

187. MNXR57541_i, EC 2.1.1.221
   H(+) + S-adenosyl-L-homocysteine + N1-methylguanine9 in tRNA ⇌ guanine9 in tRNA + S-adenosyl-L-methionine  (intracellular)
   Genes: MetaCyc_GJAN_1887_MONOMER

188. MNXR57540_i, EC 2.1.1.228
   H(+) + S-adenosyl-L-homocysteine + N1-methylguanine37 in tRNA ⇌ guanine37 in tRNA + S-adenosyl-L-methionine  (intracellular)
   Genes: MetaCyc_GJAN_1887_MONOMER

189. R02961 (MNXR19359_i), EC 2.1.1.72
   H(+) + DNA-6-Methyl-Amino-Purines + S-adenosyl-L-homocysteine ⇌ DNA-Adenines + S-adenosyl-L-methionine  (intracellular)
   Genes: MetaCyc_GJAN_1060_MONOMER or MetaCyc_GJAN_1505_MONOMER

190. MNXR24116_i
   H(+) + S-adenosyl-L-homocysteine + a [protein]-N5-methyl-L-glutamine ⇌ S-adenosyl-L-methionine + a [protein]-L-glutamine  (intracellular)
   Genes: MetaCyc_GJAN_1801_MONOMER

191. MNXR61902_i, EC 3.5.1.44
   H2O + a [protein]-L-glutamine ⇌ NH4(+) + peptidyl-glutamate  (intracellular)
   Genes: MetaCyc_GJAN_2152_MONOMER

192. MNXR20390_i, EC 2.1.2.10
   a [glycine-cleavage complex H protein] N6-aminomethyldihydrolipoyl-L-lysine + (6S)-5,6,7,8-tetrahydrofolate ⇌ a [glycine-cleavage complex H protein] N6-dihydrolipoyl-L-lysine + NH4(+) + (6R)-5,10-methylenetetrahydrofolate  (intracellular)
   Genes: MetaCyc_GJAN_1797_MONOMER

193. MNXR23378_i, EC 1.8.1.4
   H(+) + NADH(2-) + a [glycine-cleavage complex H protein] N6-lipoyl-L-lysine ⇌ a [glycine-cleavage complex H protein] N6-dihydrolipoyl-L-lysine + NAD(+)  (intracellular)

194. MNXR22917_i, EC 1.8.1.4
   H(+) + NADH(2-) + a [2-oxoglutarate dehydrogenase E2 protein] N6-lipoyl-L-lysine ⇌ a [2-oxoglutarate dehydrogenase E2 protein] N6-dihydrolipoyl-L-lysine + NAD(+)  (intracellular)
   Genes: MetaCyc_GJAN_915_MONOMER

195. MNXR63852_i, EC 2.3.1.61
   H(+) + a [2-oxoglutarate dehydrogenase E2 protein] N6-dihydrolipoyl-L-lysine + succinyl-CoA ⇌ CoA + a [2-oxoglutarate dehydrogenase E2 protein] N6-S-succinyldihydrolipoyl-L-lysine  (intracellular)

196. MNXR19607_i, EC 1.2.4.2
   2 H(+) + a [2-oxoglutarate dehydrogenase E2 protein] N6-lipoyl-L-lysine + 2-oxoglutarate ⇌ a [2-oxoglutarate dehydrogenase E2 protein] N6-S-succinyldihydrolipoyl-L-lysine + CO(2)  (intracellular)
   Genes: MetaCyc_GJAN_2415_MONOMER

197. MNXR61624_i, EC 1.2.1.-
   CoA + 4-methyl-2-oxopentanoate + NAD(+) ⇌ NADH(2-) + CO(2) + isovaleryl-CoA  (intracellular)
   Genes: MetaCyc_GJAN_1915_MONOMER

198. MNXR63858_i, EC 1.3.8.4
   an oxidized electron-transfer flavoprotein + isovaleryl-CoA ⇌ a reduced electron-transfer flavoprotein + 3-methylcrotonyl-CoA  (intracellular)

199. MNXR23384_i, EC 1.3.8.3
   2 an oxidized electron-transfer flavoprotein + (R)-2-benzylsuccinyl-CoA(5-) ⇌ 2 a reduced electron-transfer flavoprotein + (E)-2-benzylidenesuccinyl-CoA(5-)  (intracellular)
   Genes: MetaCyc_GJAN_684_MONOMER

200. MNXR61857_i, EC 1.3.8.-
   an oxidized electron-transfer flavoprotein + a 2,3,4-saturated fatty acyl CoA ⇌ a reduced electron-transfer flavoprotein + a trans-2-enoyl-CoA  (intracellular)

201. MNXR20413_i, EC 1.3.8.-
   an oxidized electron-transfer flavoprotein + glutaryl-CoA(5-) ⇌ a reduced electron-transfer flavoprotein + trans-glutaconyl-CoA  (intracellular)
   Genes: MetaCyc_GJAN_1531_MONOMER

202. MNXR20414_i, EC 1.3.8.6
   CO(2) + crotonoyl-CoA(4-) + a reduced electron-transfer flavoprotein ⇌ an oxidized electron-transfer flavoprotein + glutaryl-CoA(5-)  (intracellular)
   Genes: MetaCyc_GJAN_1531_MONOMER

203. MNXR20180_i, EC 1.3.8.1
   crotonoyl-CoA(4-) + a reduced electron-transfer flavoprotein ⇌ an oxidized electron-transfer flavoprotein + butanoyl-CoA  (intracellular)
   Genes: MetaCyc_GJAN_913_MONOMER or MetaCyc_GJAN_1110_MONOMER

204. MNXR62994_i, EC 1.3.8.1
   an oxidized electron-transfer flavoprotein + a short-chain 2,3,4-saturated fatty acyl CoA ⇌ a reduced electron-transfer flavoprotein + a short-chain trans-2,3-dehydroacyl-CoA  (intracellular)
   Genes: MetaCyc_GJAN_913_MONOMER or MetaCyc_GJAN_1110_MONOMER

205. MNXR36760_i, EC 1.3.8.5
   an oxidized electron-transfer flavoprotein + 2-methylbutanoyl-CoA ⇌ a reduced electron-transfer flavoprotein + 2-methylbut-2-enoyl-CoA  (intracellular)

206. MNXR64201_i, EC 4.2.1.17
   H2O + 2-methylbut-2-enoyl-CoA ⇌ 2-methyl-3-hydroxybutyryl-CoA  (intracellular)
   Genes: MetaCyc_GJAN_687_MONOMER or MetaCyc_GJAN_1343_MONOMER or MetaCyc_GJAN_97_MONOMER or MetaCyc_GJAN_1273_MONOMER

207. MNXR61443_i, EC 1.1.1.178
   H(+) + NADH(2-) + 2-methylacetoacetyl-CoA(4-) ⇌ 2-methyl-3-hydroxybutyryl-CoA + NAD(+)  (intracellular)
   Genes: MetaCyc_GJAN_2497_MONOMER

208. Hydrogen:NAD+ oxidoreductase (MNXR56781_i), EC 1.12.1.2, 1.8.1.15
   H(+) + NADH(2-) ⇌ NAD(+) + H2  (intracellular)
   Genes: MetaCyc_GJAN_2655_MONOMER

209. MNXR61473_i, EC 1.8.1.4
   H(+) + NADH(2-) + a [lipoyl-carrier protein] N6-lipoyl-L-lysine ⇌ a [lipoyl-carrier protein] N6-dihydrolipoyl-L-lysine + NAD(+)  (intracellular)
   Genes: MetaCyc_GJAN_915_MONOMER

210. MNXR23954_i, EC 1.3.1.9
   H(+) + NADH(2-) + a trans hexadecenoyl-[acp] ⇌ a palmitoyl-[acp] + NAD(+)  (intracellular)
   Genes: MetaCyc_GJAN_398_MONOMER

211. RXN3O-1803
   a palmitoyl-[acp] + a malonyl-[acp] ⇌ a 3-oxo-stearoyl-[acp] + CO(2) + holo-[acyl-carrier protein]  (intracellular)
   Genes: MetaCyc_GJAN_2869_MONOMER

212. MNXR63788_i, EC 2.3.1.41
   H(+) + a palmitoyl-[acp] + malonyl-CoA ⇌ a 3-oxo-stearoyl-[acp] + CoA + CO(2)  (intracellular)
   Genes: MetaCyc_GJAN_2869_MONOMER

213. MNXR23932_i, EC 1.1.1.100
   H(+) + a 3-oxo-stearoyl-[acp] + NADPH ⇌ a (R)-3-hydroxystearoyl-[acp] + NADP(+)  (intracellular)
   Genes: MetaCyc_GJAN_186_MONOMER or MetaCyc_GJAN_754_MONOMER or MetaCyc_GJAN_852_MONOMER or MetaCyc_GJAN_854_MONOMER or MetaCyc_GJAN_1554_MONOMER or MetaCyc_GJAN_1623_MONOMER or MetaCyc_GJAN_2108_MONOMER or MetaCyc_GJAN_2497_MONOMER or MetaCyc_GJAN_2675_MONOMER or MetaCyc_GJAN_2705_MONOMER

214. MNXR23933_i, EC 4.2.1.59
   a trans-octadec-2-enoyl-[acp] + H2O ⇌ a (R)-3-hydroxystearoyl-[acp]  (intracellular)

215. MNXR3069_i, EC 1.1.1.42
   D-threo-isocitrate(3-) + NADP(+) ⇌ CO(2) + 2-oxoglutarate + NADPH  (intracellular)
   Genes: MetaCyc_GJAN_701_MONOMER or MetaCyc_GJAN_1491_MONOMER

216. MNXR20389_i, EC 1.4.4.2
   glycine + a [glycine-cleavage complex H protein] N6-lipoyl-L-lysine ⇌ a [glycine-cleavage complex H protein] N6-aminomethyldihydrolipoyl-L-lysine + CO(2)  (intracellular)

217. MNXR63796_i, EC 2.3.1.41
   H(+) + a dodecanoyl-[acp] + malonyl-CoA ⇌ CoA + CO(2) + a 3-oxo-myristoyl-[acp]  (intracellular)
   Genes: MetaCyc_GJAN_2869_MONOMER

218. MNXR23878_i, EC 1.1.1.100
   H(+) + NADPH + a 3-oxo-myristoyl-[acp] ⇌ NADP(+) + an (3R)-3-hydroxymyristoyl-[acp]  (intracellular)
   Genes: MetaCyc_GJAN_2867_MONOMER

219. MNXR23879_i, EC 4.2.1.59
   H2O + a trans tetradec-2-enoyl-[acp] ⇌ an (3R)-3-hydroxymyristoyl-[acp]  (intracellular)

220. Hg:NADP+ oxidoreductase (MNXR7463_i), EC 1.16.1.1
   H(+) + mercury(0) + NADP(+) ⇌ Hg(2+) + NADPH  (intracellular)
   Genes: MetaCyc_GJAN_1477_MONOMER

221. MNXR20754_i, EC 4.99.1.2
   H(+) + phenylmercury acetate ⇌ Hg(2+) + benzene + acetate  (intracellular)

222. O3-acetyl-L-serine:thiosulfate 2-amino-2-carboxyethyltransferase (reducing, L-cysteine-forming) (MNXR15807_i), EC 2.5.1.47, 2.5.1.49, 4.2.99.8
   H(+) + thioredoxin + trioxidosulfanidosulfate(1-) + O-acetyl-L-serine zwitterion ⇌ thioredoxin disulfide + acetate + L-cysteine zwitterion + HSO(3)(-)  (intracellular)
   Genes: Rhom172_1109 or Rhom172_1937 or Rhom172_2337

223. citrate oxaloacetate-lyase (forming acetate from the pro-S carboxymethyl group of citrate) (MNXR1171_i), EC 4.1.3.6
   citrate ⇌ acetate + oxaloacetate  (intracellular)
   Genes: Rhom172_0098 or Rhom172_0651

224. O3-Acetyl-L-serine acetate-lyase (adding hydrogen sulfide) (MNXR15376_i), EC 2.5.1.47
   2 H(+) + acetate + L-selenocysteine zwitterion ⇌ H(+) + O-acetyl-L-serine zwitterion + hydrogen selenide  (intracellular)
   Genes: MetaCyc_GJAN_1140_MONOMER or MetaCyc_GJAN_1979_MONOMER or MetaCyc_GJAN_2383_MONOMER

225. MNXR52452_i, EC 1.1.5.4
   a menaquinol + oxaloacetate ⇌ a menaquinone + (S)-malate  (intracellular)

226. MNXR63934_i, EC 1.3.5.3
   protoporphyrinogen(2-) + 3 a menaquinone ⇌ 3 a menaquinol + Protoporphyrin  (intracellular)

227. MNXR62553_i, EC 1.7.5.2
   H2O + dinitrogen oxide + a menaquinone ⇌ 2 nitric oxide + a menaquinol  (intracellular)

228. MNXR52112_i, EC 1.3.5.4
   succinate(2-) + a menaquinone ⇌ a menaquinol + fumarate(2-)  (intracellular)
   Genes: MetaCyc_GJAN_1538_MONOMER

229. MNXR22505_i, EC 4.3.2.1
   L-canavanine + fumarate(2-) ⇌ canavaninosuccinate  (intracellular)
   Genes: MetaCyc_GJAN_1209_MONOMER

230. MNXR20784_i, EC 6.3.4.5
   H(+) + canavaninosuccinate + diphosphate(3-) + AMP ⇌ O-ureidohomoserine + ATP + L-aspartate(1-)  (intracellular)
   Genes: MetaCyc_GJAN_1957_MONOMER

231. N4-(beta-N-Acetyl-D-glucosaminyl)-L-asparagine amidohydrolase (MNXR6612_i), EC 3.5.1.26
   H2O + N(4)-(beta-N-acetyl-D-glucosaminyl)-L-asparagine zwitterion ⇌ H(+) + N-acetyl-beta-D-glucosaminylamine + L-aspartate(1-)  (intracellular)
   Genes: MetaCyc_GJAN_1433_MONOMER

232. MNXR37177_i, EC 1.1.5.4
   a quinone + (S)-malate ⇌ a quinol + oxaloacetate  (intracellular)
   Genes: MetaCyc_GJAN_1996_MONOMER

233. NADPH:quinone oxidoreductase (MNXR60400_i), EC 1.6.5.10, 1.6.5.2
   H(+) + a quinone + NADPH ⇌ a quinol + NADP(+)  (intracellular)
   Genes: MetaCyc_GJAN_738_MONOMER or MetaCyc_GJAN_740_MONOMER or MetaCyc_GJAN_1514_MONOMER

234. MNXR64180_i, EC 1.1.5.8
   a quinone + shikimate ⇌ a quinol + 3-Dehydroshikimate  (intracellular)
   Genes: MetaCyc_GJAN_149_MONOMER

235. MNXR61626_i, EC 1.1.1.157
   H(+) + NADPH + acetoacetyl-CoA ⇌ (S)-3-hydroxybutanoyl-CoA(4-) + NADP(+)  (intracellular)
   Genes: MetaCyc_GJAN_1271_MONOMER or MetaCyc_GJAN_2171_MONOMER

236. MNXR62429_i, EC 1.1.1.35
   H(+) + NADH(2-) + acetoacetyl-CoA ⇌ (S)-3-hydroxybutanoyl-CoA(4-) + NAD(+)  (intracellular)
   Genes: MetaCyc_GJAN_1108_MONOMER

237. MNXR23953_i, EC 1.3.1.9
   H(+) + NADH(2-) + a trans tetradec-2-enoyl-[acp] ⇌ a myristoyl-[acp] + NAD(+)  (intracellular)

238. MNXR63797_i, EC 2.3.1.41
   H(+) + a myristoyl-[acp] + malonyl-CoA ⇌ CoA + CO(2) + a 3-oxo-palmitoyl-[acp]  (intracellular)
   Genes: MetaCyc_GJAN_2869_MONOMER

239. MNXR37885_i, EC 2.3.1.41
   CO(2) + a 3-oxo-palmitoyl-[acp] + holo-[acyl-carrier protein] ⇌ a myristoyl-[acp] + a malonyl-[acp]  (intracellular)

240. MNXR37316_i, EC 2.3.1.41
   a 3-oxo-cis-Δ9-hexadecenoyl-[acp] + CO(2) + holo-[acyl-carrier protein] ⇌ a cis-Δ7-tetradecenoyl-[acp] + a malonyl-[acp]  (intracellular)
   Genes: MetaCyc_GJAN_2869_MONOMER

241. MNXR20967_i, EC 1.3.1.10
   H(+) + a trans-Δ3-cis-Δ7-tetradecenoyl-[acp] + NADPH ⇌ a cis-Δ7-tetradecenoyl-[acp] + NADP(+)  (intracellular)

242. MNXR21508_i, EC 1.3.1.10
   H(+) + an enoylglutaryl-[acp] methyl ester + NADPH ⇌ a glutaryl-[acp] methyl ester + NADP(+)  (intracellular)

243. MNXR37413_i, EC 2.3.1.41
   a 3-oxo-pimelyl-[acp] methyl ester + CO(2) + holo-[acyl-carrier protein] ⇌ a glutaryl-[acp] methyl ester + a malonyl-[acp]  (intracellular)
   Genes: MetaCyc_GJAN_2869_MONOMER

244. MNXR64033_i, EC 2.3.1.41
   a cis-delta7-C26:1-[acp] + a malonyl-[acp] ⇌ a cis-delta9-3-oxo-C28:1-[acp] + CO(2) + holo-[acyl-carrier protein]  (intracellular)
   Genes: MetaCyc_GJAN_2869_MONOMER

245. MNXR64035_i, EC 1.1.1.100
   H(+) + a cis-delta9-3-oxo-C28:1-[acp] + NADPH ⇌ a cis-delta9-3-hydroxyC28:1-[acp] + NADP(+)  (intracellular)
   Genes: MetaCyc_GJAN_2867_MONOMER

246. RXN-14050
   1-pyrroline-3-hydroxy-5-carboxylate + NADP(+) + 2 H2O ⇌ NADPH + H(+) + 4-hydroxy-L-glutamate: C5H8NO5  (intracellular)
   Genes: MetaCyc_GJAN_1306_MONOMER

247. L-serine:NADP+ 3-oxidoreductase (MNXR3337_i), EC 1.1.1.276
   2 H(+) + L-3-oxoalaninate + NADPH ⇌ NADP(+) + L-serine  (intracellular)
   Genes: MetaCyc_GJAN_155_MONOMER

248. MNXR24132_i, EC 1.3.1.10
   H(+) + a trans-Δ3-cis-Δ5-dodecenoyl-[acp] + NADPH ⇌ a cis-Δ5-dodecenoyl-[acp] + NADP(+)  (intracellular)

249. MNXR37315_i, EC 2.3.1.41
   a 3-oxo-cis-Δ7-tetradecenoyl-[acp] + CO(2) + holo-[acyl-carrier protein] ⇌ a cis-Δ5-dodecenoyl-[acp] + a malonyl-[acp]  (intracellular)
   Genes: MetaCyc_GJAN_2869_MONOMER

250. MNXR64084_i, EC 2.3.1.41
   a cis-delta15-C34:1-[acp] + a malonyl-[acp] ⇌ a cis-delta17-3-oxo-C36:1-[acp] + CO(2) + holo-[acyl-carrier protein]  (intracellular)
   Genes: MetaCyc_GJAN_2869_MONOMER

251. MNXR64086_i, EC 1.1.1.100
   H(+) + a cis-delta17-3-oxo-C36:1-[acp] + NADPH ⇌ a cis-delta17-3-hydroxyC36:1-[acp] + NADP(+)  (intracellular)
   Genes: MetaCyc_GJAN_186_MONOMER or MetaCyc_GJAN_754_MONOMER or MetaCyc_GJAN_852_MONOMER or MetaCyc_GJAN_854_MONOMER or MetaCyc_GJAN_1554_MONOMER or MetaCyc_GJAN_1623_MONOMER or MetaCyc_GJAN_2108_MONOMER or MetaCyc_GJAN_2497_MONOMER or MetaCyc_GJAN_2675_MONOMER or MetaCyc_GJAN_2705_MONOMER

252. NADPH2:quinone oxidoreductase (MNXR35716_i), EC 1.6.5.5
   a quinone + NADPH ⇌ NADP(+) + semiquinone  (intracellular)
   Genes: MetaCyc_GJAN_1514_MONOMER or MetaCyc_GJAN_1564_MONOMER or MetaCyc_GJAN_1995_MONOMER

253. MNXR24381_i, EC 1.3.1.-
   a (1'-hydroxy-3',5'-dioxo-2'-(3''-oxobutanoyl)cyclohexyl)-3,5-dioxohexanethioate-[PKS-acp] + NADPH ⇌ a (1',5'-dihydroxy-3'-oxo-2'-(3''-oxobutanoyl)cyclohexyl)-3,5-dioxohexanethioate-[PKS-acp] + NADP(+)  (intracellular)
   Genes: MetaCyc_GJAN_192_MONOMER

254. MNXR23894_i
   H(+) + a cis-vaccen-2-enoyl-[acp] + NADPH ⇌ a cis-vaccenoyl-[acp] + NADP(+)  (intracellular)

255. MNXR37890_i, EC 3.1.2.14
   H(+) + cis-vaccenate + holo-[acyl-carrier protein] ⇌ a cis-vaccenoyl-[acp] + H2O  (intracellular)

256. MNXR20971_i, EC 1.3.1.10
   H(+) + a trans-Δ3-cis-Δ9-hexadecenoyl-[acp] + NADPH ⇌ NADP(+) + a palmitoleoyl-[acp]  (intracellular)

257. MNXR37888_i, EC 3.1.2.14
   H2O + a palmitoleoyl-[acp] ⇌ H(+) + holo-[acyl-carrier protein] + palmitoleate  (intracellular)

258. MNXR38007_i, EC 2.3.1.51
   1-palmitoyl-sn-glycerol 3-phosphate + a palmitoyl-[acp] ⇌ dipalmitoyl phosphatidate + holo-[acyl-carrier protein]  (intracellular)

259. MNXR64009_i, EC 2.3.1.41
   a cis-delta17-C36:1-[acp] + a malonyl-[acp] ⇌ a cis-delta19-3-oxo-C38:1-[acp] + CO(2) + holo-[acyl-carrier protein]  (intracellular)
   Genes: MetaCyc_GJAN_2869_MONOMER

260. MNXR64012_i, EC 1.1.1.100
   H(+) + a cis-delta19-3-oxo-C38:1-[acp] + NADPH ⇌ a cis-delta19-3-hydroxyC38:1-[acp] + NADP(+)  (intracellular)
   Genes: MetaCyc_GJAN_2867_MONOMER

261. squalene synthase (MNXR55919_i), EC 2.5.1.21
   H(+) + 2 Farnesyl diphosphate + NADPH ⇌ 2 diphosphate(3-) + squalene + NADP(+)  (intracellular)
   Genes: MetaCyc_GJAN_1344_MONOMER

262. MNXR62989_i, EC 1.1.1.100
   H(+) + NADPH + 3-oxo-docosapentaenoyl-CoA ⇌ NADP(+) + 3-hydroxy-docosapentaenoyl-CoA  (intracellular)
   Genes: MetaCyc_GJAN_2867_MONOMER or MetaCyc_GJAN_186_MONOMER or MetaCyc_GJAN_754_MONOMER or MetaCyc_GJAN_852_MONOMER or MetaCyc_GJAN_854_MONOMER or MetaCyc_GJAN_1554_MONOMER or MetaCyc_GJAN_1623_MONOMER or MetaCyc_GJAN_2108_MONOMER or MetaCyc_GJAN_2497_MONOMER or MetaCyc_GJAN_2675_MONOMER or MetaCyc_GJAN_2705_MONOMER

263. MNXR23861_i, EC 1.1.1.100
   H(+) + NADPH + an acetoacetyl-[acp] ⇌ NADP(+) + a (R)-3-hydroxybutanoyl-[acp]  (intracellular)
   Genes: MetaCyc_GJAN_2867_MONOMER or MetaCyc_GJAN_186_MONOMER or MetaCyc_GJAN_754_MONOMER or MetaCyc_GJAN_852_MONOMER or MetaCyc_GJAN_854_MONOMER or MetaCyc_GJAN_1554_MONOMER or MetaCyc_GJAN_1623_MONOMER or MetaCyc_GJAN_2108_MONOMER or MetaCyc_GJAN_2497_MONOMER or MetaCyc_GJAN_2675_MONOMER or MetaCyc_GJAN_2705_MONOMER

264. MNXR20006_i, EC 4.2.1.59
   H2O + a crotonyl-[acp] ⇌ a (R)-3-hydroxybutanoyl-[acp]  (intracellular)

265. protein-dithiol:NADP+ oxidoreductase (MNXR7442_i), EC 1.8.1.8
   H(+) + [protein]-disulfide + NADPH ⇌ [protein]-dithiol + NADP(+)  (intracellular)
   Genes: MetaCyc_GJAN_612_MONOMER

266. MNXR62733_i, EC 1.1.1.100
   H(+) + NADPH + 3-oxo-eicosatrienoyl-CoA ⇌ NADP(+) + 3-hydroxy-eicosatrienoyl-CoA  (intracellular)
   Genes: MetaCyc_GJAN_2867_MONOMER or MetaCyc_GJAN_186_MONOMER or MetaCyc_GJAN_754_MONOMER or MetaCyc_GJAN_852_MONOMER or MetaCyc_GJAN_854_MONOMER or MetaCyc_GJAN_1554_MONOMER or MetaCyc_GJAN_1623_MONOMER or MetaCyc_GJAN_2108_MONOMER or MetaCyc_GJAN_2497_MONOMER or MetaCyc_GJAN_2675_MONOMER or MetaCyc_GJAN_2705_MONOMER

267. MNXR23864_i, EC 1.1.1.100
   H(+) + NADPH + a 3-oxo-hexanoyl-[acp] ⇌ an (R)-3-hydroxyhexanoyl-[acp] + NADP(+)  (intracellular)
   Genes: MetaCyc_GJAN_186_MONOMER or MetaCyc_GJAN_754_MONOMER or MetaCyc_GJAN_852_MONOMER or MetaCyc_GJAN_854_MONOMER or MetaCyc_GJAN_1554_MONOMER or MetaCyc_GJAN_1623_MONOMER or MetaCyc_GJAN_2108_MONOMER or MetaCyc_GJAN_2497_MONOMER or MetaCyc_GJAN_2675_MONOMER or MetaCyc_GJAN_2705_MONOMER

268. MNXR23865_i, EC 4.2.1.59
   H2O + a trans hex-2-enoyl-[acp] ⇌ an (R)-3-hydroxyhexanoyl-[acp]  (intracellular)

269. MNXR20969_i, EC 1.1.1.100
   H(+) + a 3-oxo-cis-Δ9-hexadecenoyl-[acp] + NADPH ⇌ a 3R-hydroxy cis Δ9-hexadecenoyl-[acp] + NADP(+)  (intracellular)
   Genes: MetaCyc_GJAN_186_MONOMER or MetaCyc_GJAN_754_MONOMER or MetaCyc_GJAN_852_MONOMER or MetaCyc_GJAN_854_MONOMER or MetaCyc_GJAN_1554_MONOMER or MetaCyc_GJAN_1623_MONOMER or MetaCyc_GJAN_2108_MONOMER or MetaCyc_GJAN_2497_MONOMER or MetaCyc_GJAN_2675_MONOMER or MetaCyc_GJAN_2705_MONOMER

270. MNXR20970_i, EC 4.2.1.59
   a 3R-hydroxy cis Δ9-hexadecenoyl-[acp] ⇌ a trans-Δ3-cis-Δ9-hexadecenoyl-[acp] + H2O  (intracellular)

271. MNXR62742_i, EC 1.1.1.100
   H(+) + NADPH + a 3-oxo-docosapentaenoyl [acp] ⇌ NADP(+) + 3R-hydroxy-docosapentaenoyl [acp]  (intracellular)
   Genes: MetaCyc_GJAN_186_MONOMER or MetaCyc_GJAN_754_MONOMER or MetaCyc_GJAN_852_MONOMER or MetaCyc_GJAN_854_MONOMER or MetaCyc_GJAN_1554_MONOMER or MetaCyc_GJAN_1623_MONOMER or MetaCyc_GJAN_2108_MONOMER or MetaCyc_GJAN_2497_MONOMER or MetaCyc_GJAN_2675_MONOMER or MetaCyc_GJAN_2705_MONOMER

272. RXN-14014
   (4S)-4-hydroxy-2,3,4,5-tetrahydro-(2S)-dipicolinate + NADPH + H(+) ⇌ (S)-2,3,4,5-tetrahydrodipicolinate(2-) + NADP(+) + H2O  (intracellular)
   Genes: MetaCyc_GJAN_1160_MONOMER

273. MNXR64056_i, EC 1.1.1.100
   H(+) + a cis,cis-delta7,25-3-oxo-C44:2-[acp] + NADPH ⇌ a cis,cis-delta7,25-3-hydroxyC44:2-[acp] + NADP(+)  (intracellular)
   Genes: MetaCyc_GJAN_2867_MONOMER or MetaCyc_GJAN_186_MONOMER or MetaCyc_GJAN_754_MONOMER or MetaCyc_GJAN_852_MONOMER or MetaCyc_GJAN_854_MONOMER or MetaCyc_GJAN_1554_MONOMER or MetaCyc_GJAN_1623_MONOMER or MetaCyc_GJAN_2108_MONOMER or MetaCyc_GJAN_2497_MONOMER or MetaCyc_GJAN_2675_MONOMER or MetaCyc_GJAN_2705_MONOMER

274. MNXR64080_i, EC 1.1.1.100
   H(+) + a cis-delta5-3-oxo-C24:1-[acp] + NADPH ⇌ a cis-delta5-3-hydroxyC24:1-[acp] + NADP(+)  (intracellular)
   Genes: MetaCyc_GJAN_186_MONOMER or MetaCyc_GJAN_754_MONOMER or MetaCyc_GJAN_852_MONOMER or MetaCyc_GJAN_854_MONOMER or MetaCyc_GJAN_1554_MONOMER or MetaCyc_GJAN_1623_MONOMER or MetaCyc_GJAN_2108_MONOMER or MetaCyc_GJAN_2497_MONOMER or MetaCyc_GJAN_2675_MONOMER or MetaCyc_GJAN_2705_MONOMER

275. Secondary alcohol:NADP+ oxidoreductase (MNXR7089_i), EC 1.1.1.184
   H(+) + NADPH + ketone ⇌ a secondary alcohol + NADP(+)  (intracellular)
   Genes: MetaCyc_GJAN_685_MONOMER

276. Secondary_alcohol:NAD+ oxidoreductase (MNXR8926_i), EC 1.1.1.1, 1.1.1.-
   H(+) + NADH(2-) + ketone ⇌ a secondary alcohol + NAD(+)  (intracellular)
   Genes: MetaCyc_GJAN_124_MONOMER or MetaCyc_GJAN_2232_MONOMER

277. MNXR23934_i, EC 1.3.1.9
   H(+) + NADH(2-) + a trans-octadec-2-enoyl-[acp] ⇌ a stearoyl-[acp] + NAD(+)  (intracellular)

278. MNXR23949_i, EC 1.3.1.9
   H(+) + NADH(2-) + a trans hex-2-enoyl-[acp] ⇌ a hexanoyl-[acp] + NAD(+)  (intracellular)

279. MNXR63793_i, EC 2.3.1.41
   H(+) + a hexanoyl-[acp] + malonyl-CoA ⇌ CoA + CO(2) + a 3-oxo-octanoyl-[acp]  (intracellular)
   Genes: MetaCyc_GJAN_2869_MONOMER

280. MNXR55224_i, EC 2.5.1.74
   H(+) + 1,4-dihydroxy-2-naphthoate + all-trans-Octaprenyl diphosphate ⇌ diphosphate(3-) + CO(2) + 2-demethylmenaquinol-8  (intracellular)
   Genes: MetaCyc_GJAN_595_MONOMER

281. MNXR710_i, EC 2.1.1.163
   H(+) + S-adenosyl-L-homocysteine + menaquinol-8 ⇌ S-adenosyl-L-methionine + 2-demethylmenaquinol-8  (intracellular)
   Genes: MetaCyc_GJAN_2376_MONOMER

282. MNXR19339_i, EC 2.1.1.100
   S-adenosyl-L-homocysteine + a protein c-terminal s-farnesyl-l-cysteine methyl ester ⇌ S-adenosyl-L-methionine + a protein c-terminal S-farnesyl-L-cysteine  (intracellular)
   Genes: MetaCyc_GJAN_1632_MONOMER

283. MNXR62389_i, EC 2.1.1.197
   S-adenosyl-L-homocysteine + malonyl-CoA methyl ester ⇌ S-adenosyl-L-methionine + malonyl-CoA  (intracellular)

284. MNXR62017_i, EC 2.3.1.39
   H(+) + holo-[acyl-carrier protein] + malonyl-CoA ⇌ CoA + a malonyl-[acp]  (intracellular)
   Genes: MetaCyc_GJAN_2868_MONOMER

285. MNXR64020_i, EC 2.3.1.41
   a cis-delta11-3-oxo-C30:1-[acp] + CO(2) + holo-[acyl-carrier protein] ⇌ a cis-delta9-C28:1-[acp] + a malonyl-[acp]  (intracellular)
   Genes: MetaCyc_GJAN_2869_MONOMER

286. MNXR64045_i, EC 2.3.1.41
   a cis-delta5-C24:1-[acp] + a malonyl-[acp] ⇌ a cis-delta7-3-oxo-C26:1-[acp] + CO(2) + holo-[acyl-carrier protein]  (intracellular)
   Genes: MetaCyc_GJAN_2869_MONOMER

287. MNXR64052_i, EC 1.1.1.100
   H(+) + a cis-delta7-3-oxo-C26:1-[acp] + NADPH ⇌ a cis-delta7-3-hydroxyC26:1-[acp] + NADP(+)  (intracellular)
   Genes: MetaCyc_GJAN_2867_MONOMER

288. MNXR64017_i, EC 1.1.1.100
   H(+) + a cis,cis-delta15,33-3-oxo-C52:2-[acp] + NADPH ⇌ a cis,cis-delta15,33-3-hydroxy C52:2-[acp] + NADP(+)  (intracellular)
   Genes: MetaCyc_GJAN_2867_MONOMER or MetaCyc_GJAN_186_MONOMER or MetaCyc_GJAN_754_MONOMER or MetaCyc_GJAN_852_MONOMER or MetaCyc_GJAN_854_MONOMER or MetaCyc_GJAN_1554_MONOMER or MetaCyc_GJAN_1623_MONOMER or MetaCyc_GJAN_2108_MONOMER or MetaCyc_GJAN_2497_MONOMER or MetaCyc_GJAN_2675_MONOMER or MetaCyc_GJAN_2705_MONOMER

289. MNXR64024_i, EC 1.1.1.100
   H(+) + a cis,cis-delta5,23-3-oxo-C42:2-[acp] + NADPH ⇌ a cis,cis-delta5,23-3-hydroxyC42:2-[acp] + NADP(+)  (intracellular)
   Genes: MetaCyc_GJAN_2867_MONOMER or MetaCyc_GJAN_186_MONOMER or MetaCyc_GJAN_754_MONOMER or MetaCyc_GJAN_852_MONOMER or MetaCyc_GJAN_854_MONOMER or MetaCyc_GJAN_1554_MONOMER or MetaCyc_GJAN_1623_MONOMER or MetaCyc_GJAN_2108_MONOMER or MetaCyc_GJAN_2497_MONOMER or MetaCyc_GJAN_2675_MONOMER or MetaCyc_GJAN_2705_MONOMER

290. MNXR19616_i, EC 1.1.1.100
   H(+) + NADPH + a 3-oxoacyl-[acp] ⇌ NADP(+) + a (3R)-3-hydroxyacyl-[acyl-carrier protein]  (intracellular)
   Genes: MetaCyc_GJAN_2867_MONOMER or MetaCyc_GJAN_186_MONOMER or MetaCyc_GJAN_754_MONOMER or MetaCyc_GJAN_852_MONOMER or MetaCyc_GJAN_854_MONOMER or MetaCyc_GJAN_1554_MONOMER or MetaCyc_GJAN_1623_MONOMER or MetaCyc_GJAN_2108_MONOMER or MetaCyc_GJAN_2497_MONOMER or MetaCyc_GJAN_2675_MONOMER or MetaCyc_GJAN_2705_MONOMER

291. MNXR19611_i, EC 4.2.1.59
   H2O + a trans-2-enoyl-[acyl-carrier protein] ⇌ a (3R)-3-hydroxyacyl-[acyl-carrier protein]  (intracellular)

292. MNXR21510_i, EC 1.1.1.100
   H(+) + a 3-oxo-pimelyl-[acp] methyl ester + NADPH ⇌ a 3R-hydroxypimelyl-[acp] methyl ester + NADP(+)  (intracellular)
   Genes: MetaCyc_GJAN_2867_MONOMER

293. MNXR21511_i, EC 4.2.1.59
   a 3R-hydroxypimelyl-[acp] methyl ester ⇌ an enoylpimelyl-[acp] methyl ester + H2O  (intracellular)

294. MNXR64040_i, EC 1.1.1.100
   H(+) + a cis,cis-delta7,19-3-oxo-C38:2-[acp] + NADPH ⇌ a cis,cis-delta7,19-3-hydroxyC38:2-[acp] + NADP(+)  (intracellular)
   Genes: MetaCyc_GJAN_2867_MONOMER or MetaCyc_GJAN_186_MONOMER or MetaCyc_GJAN_754_MONOMER or MetaCyc_GJAN_852_MONOMER or MetaCyc_GJAN_854_MONOMER or MetaCyc_GJAN_1554_MONOMER or MetaCyc_GJAN_1623_MONOMER or MetaCyc_GJAN_2108_MONOMER or MetaCyc_GJAN_2497_MONOMER or MetaCyc_GJAN_2675_MONOMER or MetaCyc_GJAN_2705_MONOMER